SRR9205634.asm1 (Gibbons-Lab/2021_microbiome_course_data): Cell Wall/Membrane/Envelope Metabolism
Organism: an organism or community that the file does not name
3 reactions and 3 genes.
The model file names no subsystems; reactions are grouped by the subsystem or pathway that their identifiers have in BiGG, VMH, KEGG or MetaCyc, so a group may be only a fragment of its pathway.

reaction | equation | compartment | EC | gene rule | PMID
Myo-inositol 1-phosphatase | H2O + 1D-myo-Inositol 1-phosphate -> Myo-Inositol + Phosphate | cytosol | - | k141_8_34 | -
UDP-N-acetylglucosamine 1-carboxyvinyltransferase | Phosphoenolpyruvate + UDP-N-acetyl-D-glucosamine -> Phosphate + UDP-N-acetyl-3-O-(1-carboxyvinyl)-D-glucosamine | cytosol | - | k141_32_99 | -
UDP-N-acetylglucosamine-N-acetylmuramyl-(pentapeptide)pyrophosphoryl-undecaprenol N-acetylglucosamine transferase | Undecaprenyl-diphospho-N-acetylmuramoyl-L-alanyl-gamma-D-glutamyl-L-lysyl-D-alanyl-D-alanine + UDP-N-acetyl-D-glucosamine <-> Undecaprenyl-diphospho-N-acetylmuramoyl-(N-acetylglucosamine)-L-alanyl-gamma-D-glutamyl-L-lysyl-D-alanyl-D-alanine + UDP + H+ | cytosol | - | k141_46_140 | -